Cardiolipin Biosynthesis CL(i-12:0/a-25:0/a-21:0/i-13:0) (SMP0050816, PW051724)

Organism: Homo sapiens
Category: Disease

Reactions
1. NADH + Dihydroxyacetone phosphate + Hydrogen Ion => NAD + Glycerol 3-phosphate; catalysed by Glycerol-3-phosphate dehydrogenase [NAD(+)], cytoplasmic (GPD1)
2. Isododecanoyl-CoA + Glycerol 3-phosphate => Coenzyme A + LPA(i-12:0/0:0); catalysed by Glycerol-3-phosphate acyltransferase 1, mitochondrial (GPAM)
3. LPA(i-12:0/0:0) + Anteisopentacosanoyl-CoA => Coenzyme A + PA(i-12:0/a-25:0); catalysed by 1-acyl-sn-glycerol-3-phosphate acyltransferase epsilon (AGPAT5)
4. PA(i-12:0/a-25:0) + Cytidine triphosphate => CDP-DG(i-12:0/a-25:0) + Pyrophosphate; catalysed by Phosphatidate cytidylyltransferase 2 (CDS2); EC 2.7.7.41
5. CDP-DG(i-12:0/a-25:0) + Glycerol 3-phosphate => Cytidine monophosphate + PGP(i-12:0/a-25:0); catalysed by CDP-diacylglycerol--glycerol-3-phosphate 3-phosphatidyltransferase, mitochondrial (PGS1); EC 2.7.8.5
6. Water + PGP(i-12:0/a-25:0) => PG(i-12:0/a-25:0) + Phosphate; catalysed by Phosphatidylglycerophosphatase and protein-tyrosine phosphatase 1 (PTPMT1)
7. PG(i-12:0/a-25:0) + CDP-DG(a-21:0/i-13:0) => Cytidine monophosphate + CL(i-12:0/a-25:0/a-21:0/i-13:0); catalysed by Cardiolipin synthase (CRLS1)

Linked pathways
Glycolysis via Dihydroxyacetone phosphate

Proteins
Phosphatidate cytidylyltransferase 2 (CDS2, O95674); Cardiolipin synthase (CRLS1, Q9UJA2); CDP-diacylglycerol--glycerol-3-phosphate 3-phosphatidyltransferase, mitochondrial (PGS1, Q32NB8); Glycerol-3-phosphate acyltransferase 1, mitochondrial (GPAM, Q9HCL2); Glycerol-3-phosphate dehydrogenase [NAD(+)], cytoplasmic (GPD1, P21695); Phosphatidylglycerophosphatase and protein-tyrosine phosphatase 1 (PTPMT1, Q8WUK0); 1-acyl-sn-glycerol-3-phosphate acyltransferase epsilon (AGPAT5, Q9NUQ2)

Metabolites
Anteisopentacosanoyl-CoA; CDP-DG(a-21:0/i-13:0); CDP-DG(i-12:0/a-25:0); CL(i-12:0/a-25:0/a-21:0/i-13:0); Coenzyme A; Cytidine monophosphate; Cytidine triphosphate; Dihydroxyacetone phosphate; Glycerol 3-phosphate; Hydrogen Ion; Isododecanoyl-CoA; LPA(i-12:0/0:0); NAD; NADH; PA(i-12:0/a-25:0); PG(i-12:0/a-25:0); PGP(i-12:0/a-25:0); Phosphate; Pyrophosphate; Water

Summary
Cardiolipin (CL) is an important component of the inner mitochondrial membrane where it constitutes about 20% of the total lipid composition. It is essential for the optimal function of numerous enzymes that are involved in mitochondrial energy metabolism. (Wikipedia) Cardiolipin biosynthesis occurs mainly in the mitochondria, but there also exists an alternative synthesis route for CDP-diacylglycerol that takes place in the endoplasmic reticulum. This second route may supplement this pathway. All membrane-localized enzymes are coloured dark green in the image. First, dihydroxyacetone phosphate (or glycerone phosphate) from glycolysis is used by the cytosolic enzyme glycerol-3-phosphate dehydrogenase [NAD(+)] to synthesize sn-glycerol 3-phosphate. Second, the mitochondrial outer membrane enzyme glycerol-3-phosphate acyltransferase esterifies an acyl-group to the sn-1 position of sn-glycerol 3-phosphate to form 1-acyl-sn-glycerol 3-phosphate (lysophosphatidic acid or LPA). Third, the enzyme 1-acyl-sn-glycerol-3-phosphate acyltransferase converts LPA into phosphatidic acid (PA or 1,2-diacyl-sn-glycerol 3-phosphate) by esterifying an acyl-group to the sn-2 position of the glycerol backbone. PA is then transferred to the inner mitochondrial membrane to continue cardiolipin synthesis. Fourth, magnesium-dependent phosphatidate cytidylyltransferase catalyzes the conversion of PA into CDP-diacylglycerol. Fifth, CDP-diacylglycerol--glycerol-3-phosphate 3-phosphatidyltransferase synthesizes phosphatidylglycerophosphate (PGP). Sixth, phosphatidylglycerophosphatase and protein-tyrosine phosphatase dephosphorylates PGP to form phosphatidylglycerol (PG). Last, cardiolipin synthase catalyzes the synthesis of cardiolipin by transferring a phosphatidyl group from a second CDP-diacylglycerol to PG. It requires a divalent metal cation cofactor. Newly synthesized cardiolipins undergo remodeling, a process carried out by the enzyme tafazzin. A mutated tafazzin gene disrupts this post-synthetic remodeling and causes Barth syndrome (BTHS), an X-linked human disease (PMID: 16973164). BTHS patients seem to lack acyl specificity and consequently, many potential cardiolipin species can exist (PMID: 16226238).

References
PMID 16678169, PMID 21173190, PMID 22409430, PMID 18238778, PMID 16460752, PMID 24549054, PMID 7772607, PMID 14702039, PMID 17974005